A KEGG organism pathway
Organism: Methylosinus sp. 3S-1 (Prokaryotes > Bacteria > Alphaproteobacteria > Methylosinus)
Derived from the reference map by orthology, which does not show that the pathway is active here.
Only part of this genome's gene assignments is listed here.

Reactions:
  Malonyl-[acp] methyl ester => 3-Ketoglutaryl-[acp] methyl ester. Malonyl-[acp] methyl ester + Malonyl-[acyl-carrier protein] <=> 3-Ketoglutaryl-[acp] methyl ester + CO2 + Acyl-carrier protein (R10115, EC 2.3.1.179, 2.3.1.41). Catalysed by 3-oxoacyl-[acyl-carrier-protein] synthase I: fabB (Ms3S1_18510); 3-oxoacyl-[acyl-carrier-protein] synthase II: fabF (Ms3S1_34900).
  Enoylglutaryl-[acp] methyl ester => Glutaryl-[acp] methyl ester. Enoylglutaryl-[acp] methyl ester + NADPH + H+ <=> Glutaryl-[acp] methyl ester + NADP+ (R10118, EC 1.3.1.10). Catalysed by enoyl-[acyl-carrier protein] reductase I: fabI_1 (Ms3S1_18520), fabI_2 (Ms3S1_33150).
  Glutaryl-[acp] methyl ester => 3-Ketopimeloyl-[acp] methyl ester. Glutaryl-[acp] methyl ester + Malonyl-[acyl-carrier protein] <=> 3-Ketopimeloyl-[acp] methyl ester + CO2 + Acyl-carrier protein (R10119, EC 2.3.1.179, 2.3.1.41). Catalysed by 3-oxoacyl-[acyl-carrier-protein] synthase I: fabB; 3-oxoacyl-[acyl-carrier-protein] synthase II: fabF.
  Enoylpimeloyl-[acp] methyl ester => Pimeloyl-[acyl-carrier protein] methyl ester. Enoylpimeloyl-[acp] methyl ester + NADPH + H+ <=> Pimeloyl-[acyl-carrier protein] methyl ester + NADP+ (R10122, EC 1.3.1.10). Catalysed by enoyl-[acyl-carrier protein] reductase I: fabI_1, fabI_2.
  7,8-Diaminononanoate => Dethiobiotin. ATP + 7,8-Diaminononanoate + CO2 <=> ADP + Orthophosphate + Dethiobiotin (R03182, EC 6.3.3.3). Catalysed by dethiobiotin synthetase: bioD (Ms3S1_03700).
  Dethiobiotin => Biotin. Dethiobiotin + Sulfur donor + 2 S-Adenosyl-L-methionine + 2 e- + 2 H+ <=> Biotin + 2 L-Methionine + 2 5'-Deoxyadenosine (R01078, EC 2.8.1.6). Catalysed by biotin synthase: bioB (Ms3S1_10050).
  8-Amino-7-(carboxyamino)nonanoate => Dethiobiotin. 8-Amino-7-(carboxyamino)nonanoate + ATP <=> Dethiobiotin + ADP + Orthophosphate (R12934, EC 6.3.3.3). Catalysed by dethiobiotin synthetase: bioD.

This pathway is Biotin metabolism - Methylosinus sp. 3S-1.
KEGG pathway myss00780
Class: Metabolism > Metabolism of cofactors and vitamins

Biotin (vitamin H or vitamin B7) is the essential cofactor of biotin-dependent carboxylases, such as pyruvate carboxylase and acetyl-CoA carboxylase. Mammals cannot synthesize biotin, while in bacteria, fungi, and plants it is synthesized from pimelate thioester through different pathways. In E. coli and many organisms, pimelate thioester is derived from malonyl-ACP. The pathway starts with the methylation to malonyl-ACP methyl ester, followed by the fatty acid chain elongation cycle to form pimeloyl-ACP methyl ester, which is then demethylated to form pimeloyl-ACP. Pimeloyl-ACP is converted to biotin through the final four steps in the biotin bicyclic ring assembly, which are conserved among biotin-producing organisms. In B. subtilis, biotin is derived from pimeloyl-ACP formed by oxidative cleavage of long-chain acyl-ACPs. Some bacteria synthesize biotin from pimeloyl-CoA derived from pimelate. Biotin is covalently attached to biotin-dependent carboxylase by biotin protein ligase, also known as holocarboxylase synthase in mammals, to form an active holocarboxylase. After degradation of the biotinylated carboxylase into biocytin, it is further degraded by biotinidase to release free biotin, which is recycled in holocarboxylase synthesis. Biotin is catabolized by beta-oxidation of the valeric acid side chain or oxidation of sulfur in the heterocyclic ring.
